AGORA 1.03 Schlesneria paludicola DSM 18645: Cholesterol metabolism
Organism: Schlesneria paludicola DSM 18645
5 reactions and 8 genes.

1. Dimethylallyltranstransferase, EC 2.5.1.1
   Dimethylallyl diphosphate + Isopentenyl diphosphate -> Geranyl diphosphate + Diphosphate  (cytosol)
   Genes: unknown gene and (g.24393.CDS.8252 or g.24393.CDS.3181 or g.24393.CDS.6362) and (g.24393.CDS.3181 or g.24393.CDS.6362) and (g.24393.CDS.6362 or g.24393.CDS.3181)

2. Geranyltranstransferase, EC 2.5.1.10
   Geranyl diphosphate + Isopentenyl diphosphate -> Farnesyl diphosphate + Diphosphate  (cytosol)
   Genes: ((g.24393.CDS.6362 or g.24393.CDS.3181) and (g.24393.CDS.3181 or g.24393.CDS.6362) and unknown gene and (g.24393.CDS.3181 or g.24393.CDS.8252 or g.24393.CDS.6362)) or (g.24393.CDS.3181 or g.24393.CDS.6362)

3. Farnesyltranstransferase, EC 2.5.1.29
   Farnesyl diphosphate + Isopentenyl diphosphate -> 2-trans,6-trans,10-trans-geranylgeranyl diphosphate(3-) + Diphosphate  (cytosol)
   Genes: (g.24393.CDS.6362 or g.24393.CDS.8252 or g.24393.CDS.3181) or (g.24393.CDS.4886 or g.24393.CDS.4242)

4. Farnesyltranstransferase (Trans, Trans, Cis-Geranylgeranyl Diphosphate-Generating), EC 2.5.1.-
   Farnesyl diphosphate + Isopentenyl diphosphate -> Diphosphate + trans,trans,cis-Geranylgeranyl diphosphate  (cytosol)
   Genes: g.24393.CDS.7307

5. (S)-2,3-epoxysqualene synthase
   lanosterol -> (S)-2,3-epoxysqualene  (cytosol)
   Genes: g.24393.CDS.8432 or g.24393.CDS.2134